# Cardiolipin Biosynthesis CL(14:1(9Z)/16:0/16:0/18:1(11Z)) (SMP0010135, PW010993)

Organism: Saccharomyces cerevisiae
Category: Metabolite Pathway / Metabolic

## Description
The biosynthesis of cardiolipin (CL) begins in the endoplasmic reticulum. Glycerone phosphate interacts with an NADPH resulting in the release of NADP and glycerol 3-phosphate. Glycerol 3-phosphate reacts with glycerol-3-phosphate O-acyltransferase resulting in the release of 1-acyl-sn-glycerol 3-phosphate (lysophosphatidic acid or LysoPA). The resulting compound reacts with an acyl-CoA via lysophosphatidate acyltransferase, resulting in the release of a phosphatidic acid (PA or 1,2-diacyl-sn-glycerol 3-phosphate). Phosphatidic acid is transported to the mitochondrial outer membrane. Once in, it gets transported into the mitochondrial inner membrane. The phosphatidic acid reacts with cytidine triphosphate through a phosphatidate cytidyltransferase resulting in the release of a CDP-diacylglycerol (CDP-DG). The resulting compound reacts with a glycerol 3-phosphate through a CDP-diacylglycerol-glycerol-3-phosphate 3-phosphatidyltransferase resulting in the release of cytidine monophosphate and phosphatidylglycerophosphate (PGP). PGP reacts with phosphatidylglycerophosphatase GEP4 resulting in the release of phosphatidylglycerol (PG). PG reacts with a CDP-DG through a cardiolipin synthase resulting in the release of CL and cytidine monophosphate. Cardiolipin remodelling begins with the removal of an acyl chain to form 1-monolysocardiolipin (1-MLCL) via the lipase Cld1p. This is followed by the enzyme Taz1p transferring an acyl chain from a phospholipid (e.g. phosphatidylcholine) to reform cardiolipin.

## Reactions
1. Hydrogen Ion + Glycerone phosphate + NADPH => NADP + Glycerol 3-phosphate
2. (2E)-Hexadecenoyl-CoA + Glycerol 3-phosphate => Coenzyme A + 1-palmitoylglycerol 3-phosphate; catalysed by Glycerol-3-phosphate O-acyltransferase (GPT2, SCT1)
3. Palmityl-CoA + 1-palmitoylglycerol 3-phosphate => Coenzyme A + PA(14:1(9Z)/16:0); catalysed by oleoyl-CoA: lysophosphatidate acyltransferase (LOA1, ALE1, TGL4, SLC1, TGL5)
4. Transport: PA(14:1(9Z)/16:0) [Mitochondrial Outer Membrane] => PA(14:1(9Z)/16:0) [Inner Membrane]; transporter: Ups1/Mdm35p heterodimer (UPS1, MDM35)
5. Transport: PA(14:1(9Z)/16:0) [Endoplasmic Reticulum] => PA(14:1(9Z)/16:0) [Mitochondrial Outer Membrane]; transporter: ERMES COMPLEX (MMM1, MDM12, MDM10, MDM34)
6. Cytidine triphosphate + Hydrogen Ion + PA(14:1(9Z)/16:0) => Pyrophosphate + CDP-DG(14:1(9Z)/16:0); catalysed by Phosphatidate cytidylyltransferase (CDS1, TAM41); EC 2.7.7.41
7. CDP-DG(14:1(9Z)/16:0) + Glycerol 3-phosphate => Cytidine monophosphate + PGP(14:1(9Z)/16:0) + Hydrogen Ion; catalysed by CDP-diacylglycerol--glycerol-3-phosphate 3-phosphatidyltransferase (PGS1); EC 2.7.8.5
8. Water + PGP(14:1(9Z)/16:0) => PG(14:1(9Z)/16:0) + Phosphate; catalysed by Phosphatidylglycerophosphatase GEP4, mitochondrial (GEP4); EC 3.1.3.27
9. CDP-DG(16:0/18:1(11Z)) + PG(14:1(9Z)/16:0) => Cytidine monophosphate + Hydrogen Ion + CL(14:1(9Z)/16:0/16:0/18:1(11Z)); catalysed by Cardiolipin synthase (CMP-forming) (CRD1); EC 2.7.8.41
10. CL(14:1(9Z)/16:0/16:0/18:1(11Z)) => CL(14:1(9Z)/16:0/16:0/18:1(11Z)) (the change is not specified)
11. CL(14:1(9Z)/16:0/16:0/18:1(11Z)) => 1-MLCL(0:0/14:1(9Z)/16:0/16:0); catalysed by lipase Cldp1 (CENPK1137D_3078)
12. 1-MLCL(0:0/14:1(9Z)/16:0/16:0) => 2-MLCL(14:1(9Z)/16:0/16:0/0:0)
13. 2-MLCL(14:1(9Z)/16:0/16:0/0:0) => 2-MLCL(14:1(9Z)/16:0/16:0/0:0) (the change is not specified)
14. 2-MLCL(14:1(9Z)/16:0/16:0/0:0) => CL(14:1(9Z)/16:0/16:0/18:1(11Z)); catalysed by transacylase Taz1p (CENPK1137D_1833)

## Proteins
Glycerol-3-phosphate O-acyltransferase 2 (GPT2, P36148); Glycerol-3-phosphate O-acyltransferase 1 (SCT1, P32784); acyl-CoA:lyso-phospholipid acyltransferase (ALE1, Q08548); Probable 1-acyl-sn-glycerol-3-phosphate acyltransferase (SLC1, P33333); Lipase 4 (TGL4, P36165); Lysophosphatidic acid:oleoyl-CoA acyltransferase 1 (LOA1, Q06508); Lipase 5 (TGL5, Q12043); CDP-diacylglycerol--glycerol-3-phosphate 3-phosphatidyltransferase (PGS1, P25578); Phosphatidate cytidylyltransferase, mitochondrial (TAM41, P53230); Phosphatidylglycerophosphatase GEP4, mitochondrial (GEP4, P38812); Protein UPS1, mitochondrial (UPS1, Q05776); Mitochondrial distribution and morphology protein 34 (MDM34, P53083); Phosphatidate cytidylyltransferase (CDS1, P38221); Mitochondrial distribution and morphology protein 35 (MDM35, O60200); Maintenance of mitochondrial morphology protein 1 (MMM1, P41800); Mitochondrial distribution and morphology protein 10 (MDM10, P18409); Mitochondrial distribution and morphology protein 12 (MDM12, Q92328); Cardiolipin synthase (CMP-forming) (CRD1, Q07560); lipase Cldp1 (CENPK1137D_3078, N1P9W4); transacylase Taz1p (CENPK1137D_1833, N1NWI7)

## Metabolites
(2E)-Hexadecenoyl-CoA; 1-MLCL(0:0/14:1(9Z)/16:0/16:0); 1-palmitoylglycerol 3-phosphate; 2-MLCL(14:1(9Z)/16:0/16:0/0:0); CDP-DG(14:1(9Z)/16:0); CDP-DG(16:0/18:1(11Z)); CL(14:1(9Z)/16:0/16:0/18:1(11Z)); Coenzyme A; Cytidine monophosphate; Cytidine triphosphate; Glycerol 3-phosphate; Glycerone phosphate; Hydrogen Ion; NADP; NADPH; PA(14:1(9Z)/16:0); PG(14:1(9Z)/16:0); PGP(14:1(9Z)/16:0); Palmityl-CoA; Phosphate; Pyrophosphate; Water

## References
PMID 8196651, PMID 7961476, PMID 15210723, PMID 7476212, PMID 8789261, PMID 9169874, PMID 11544256, PMID 8196765, PMID 24374639, PMID 7608137, PMID 1332308, PMID 8972579, PMID 8203164